Triacylglycerol Degradation TG(18:1(11Z)/20:1(11Z)/18:3(9Z,12Z,15Z)) (SMP0013002, PW013865)

Organism: Arabidopsis thaliana
Category: Metabolite Pathway / Metabolic

Description
In higher plants, the primary seed storage reserve is triacylglycerol rather than carbohydrates. Thus, triacylglycerol degradation is an important pathway from which plants obtain energy for growth. First, triacylglycerol lipase, an enzyme localized to the oil body (storage vacuole) membrane, catalyzes the conversion of a triglyceride into a 1,2-diglyceride. Second, the predicted enzyme diglyceride lipase (coloured orange in the image) is theorized to catalyze the conversion of a 1,2-diglyceride iinto a 2-acylglycerol. Third, a 2-acylglycerol is spontaneously converted into a 1-monoglyceride. Fourth, acylhydrolase catalyzes the conversion of a 1-monoglyceride into glycerol. Fifth, glycerol kinase catalyzes the conversion of glycerol into glycerol 3-phosphate. Sixth, glycerol-3-phosphate dehydrogenase (coloured dark green in the image), localized to the mitochondrial inner membrane, catalyzes the conversion of glycerol 3-phosphate into glycerone phosphate.

Reactions
1. TG(18:1(11Z)/20:1(11Z)/18:3(9Z,12Z,15Z)) + Water => DG(18:1(11Z)/20:1(11Z)/0:0) + Alpha-Linolenic acid + Hydrogen Ion; enzyme: triacylglycerol lipase (SDP1); EC 3.1.1.3
2. Water + DG(18:1(11Z)/20:1(11Z)/0:0) => Hydrogen Ion + cis-Vaccenic acid + MG(0:0/20:1(11Z)/0:0); enzyme: diglyceride lipase (?); EC 3.1.1.34/3.1.1.79
3. MG(0:0/20:1(11Z)/0:0) => MG(20:1(11Z)/0:0/0:0); spontaneous
4. Water + MG(20:1(11Z)/0:0/0:0) => Glycerol + Hydrogen Ion + 11Z-Eicosenoic acid; enzyme: acylhydrolase (DSEL); EC 3.1.1.23
5. Glycerol + Adenosine triphosphate <=> Adenosine diphosphate + Hydrogen Ion + Glycerol 3-phosphate; enzyme: glycerol kinase (NHO1); EC 2.7.1.30
6. Transport: Glycerol 3-phosphate [Cytosol] => Glycerol 3-phosphate [Mitochondrial Inner Membrane]; transporter: glycerol 3-phosphate transporter (?)
7. Glycerol 3-phosphate + an electron-transfer quinone => Glycerone phosphate + electron-transfer quinol; enzyme: glycerol-3-phosphate dehydrogenase (SDP6); EC 1.1.5.3

Linked pathways
diacylglycerol and triacylglycerol biosynthesis via TG(18:1(11Z)/20:1(11Z)/18:3(9Z,12Z,15Z))

Proteins
glycerol kinase (NHO1, Q9M8L4); acylhydrolase (DSEL, O49523); glycerol 3-phosphate transporter (?, Z0Z000); glycerol-3-phosphate dehydrogenase (SDP6, Q9SS48); diglyceride lipase (?, Z0Z000); triacylglycerol lipase (SDP1, Q9LZA6)

Metabolites
11Z-Eicosenoic acid; Adenosine diphosphate; Adenosine triphosphate; Alpha-Linolenic acid; DG(18:1(11Z)/20:1(11Z)/0:0); Glycerol; Glycerol 3-phosphate; Glycerone phosphate; Hydrogen Ion; MG(0:0/20:1(11Z)/0:0); MG(20:1(11Z)/0:0/0:0); TG(18:1(11Z)/20:1(11Z)/18:3(9Z,12Z,15Z)); Water; an electron-transfer quinone; cis-Vaccenic acid; electron-transfer quinol

References
PMID 22303259, PMID 21477884, PMID 14756771, PMID 12586344, PMID 11130712, PMID 27862469, PMID 11130713